One subsystem of AGORA2 Helicobacter pylori Hp H 3, a genome-scale metabolic model of Helicobacter pylori Hp H 3, version 2.01: 10 reactions and 10 genes.
Reactions are grouped by the subsystem they have in other AGORA2 strains.

- 5-Hydroxyisourate + H2O ⇌ 5-Hydroxy-2-oxo-4-ureido-2,5-dihydro-1H-imidazole-5-carboxylate + H+ in the cytoplasm. 5-Hydroxyisourate amidohydrolase, encoded by DV53_RS06025 or WP_000406700.1 or DV53_RS04215 or WP_000924857.1.
- Nebularine + phosphate ⇌ Purine + alpha-D-Ribose 1-phosphate in the cytoplasm. Purine nucleoside:orthophosphate ribosyltransferase, encoded by WP_000187654.1 or WP_000725436.1.
- Guanosine + phosphate ⇌ Guanine + alpha-D-Ribose 1-phosphate in the cytoplasm. Purine-Nucleoside Phosphorylase (Guanosine) (EC 2.4.2.1, 2.4.2.15), encoded by DV53_RS08640 or WP_000187654.1 or WP_000725436.1. Rhea 13236; KEGG R02147; MetaNetX MNXR103345.
- Deoxyguanosine + phosphate ⇌ 2-Deoxy-D-ribose 1-phosphate + Guanine in the cytoplasm. Purine-Nucleoside Phosphorylase (Deoxyguanosine) (EC 2.4.2.1, 2.4.2.4), encoded by DV53_RS08640 or WP_000187654.1 or WP_000725436.1. Rhea 27741; KEGG R01969; MetaNetX MNXR103346.
- 2-deoxyadenosine + phosphate ⇌ 2-Deoxy-D-ribose 1-phosphate + Adenine in the cytoplasm. Purine-Nucleoside Phosphorylase (Deoxyadenosine) (EC 2.4.2.1), encoded by DV53_RS08640 or WP_000187654.1 or WP_000725436.1. Rhea 27745; KEGG R02557; MetaNetX MNXR103344.
- Deoxyinosine + phosphate ⇌ 2-Deoxy-D-ribose 1-phosphate + Hypoxanthine in the cytoplasm. Purine-Nucleoside Phosphorylase (Deoxyinosine) (EC 2.4.2.1, 2.4.2.4), encoded by DV53_RS08640 or WP_000187654.1 or WP_000725436.1. Rhea 27753; KEGG R02748; MetaNetX MNXR103348.
- Inosine + phosphate ⇌ Hypoxanthine + alpha-D-Ribose 1-phosphate in the cytoplasm. Purine-Nucleoside Phosphorylase (Inosine) (EC 2.4.2.1, 2.4.2.15), encoded by DV53_RS08640 or WP_000187654.1 or WP_000725436.1. Rhea 27649; KEGG R01863; MetaNetX MNXR103347.
- 5-Ureido-4-imidazole carboxylate + H2O + 2 H+ ⇌ 4-Amino-5-imidazolecarboxylic acid + CO2 + Ammonium in the cytoplasm. 5-Ureido-4-imidazole carboxylate hydrolase, encoded by DV53_RS03150 or WP_000827279.1.
- H2O + Ureidoglycine ⇌ Ammonium + (-)-Ureidoglycolate in the cytoplasm. Ureidoglycine aminohydrolase (EC 3.5.3.26), encoded by DV53_RS03150 or WP_000827279.1. MetaNetX MNXR84385.
- Diphosphate + Xanthosine 5-phosphate ⇌ 5-Phospho-alpha-D-ribose 1-diphosphate + Xanthine in the cytoplasm. Xanthine phosphoribosyltransferase, reversible (EC 2.4.2.22, 2.4.2.8), encoded by DV53_RS06725. MetaNetX MNXR70076.

Genes: DV53_RS06025, WP_000406700.1, DV53_RS04215, WP_000924857.1, WP_000187654.1, WP_000725436.1, DV53_RS08640, DV53_RS03150, WP_000827279.1, DV53_RS06725

Subsystem: Purine catabolism